UDP-N-acetyl-D-glucosamine biosynthesis I in Bifidobacterium catenulatum DSM 16992 = JCM 1194 = LMG 11043
Subsystem of Generated by homology with MetaCyc database (JunGeng/Microbiota-D3), a genome-scale metabolic model of Bifidobacterium catenulatum DSM 16992 = JCM 1194 = LMG 11043. It holds 5 reactions and 4 genes.

- D-glucose-6-phosphate <=> beta-D-fructofuranose 6-phosphate in the system. phosphohexose isomerase;phosphoglucose isomerase;glucose-6-phosphate isomerase;Glucose-6-phosphate isomerase;glucose 6-phosphate isomerase (EC 5.3.1.9), encoded by pgi [WP_003836153.1].
- beta-D-fructofuranose 6-phosphate + L-glutamine <=> D-Glucosamine phosphate + L-glutamate in the system. glutamine:fructose-6-phosphate amidotransferase;D-glucosamine-6-phosphate synthase;glutaminemdashfructose-6-phosphate transaminase;glucosamine:fructose-6-phosphate aminotransferase;L-glutaminemdashD-fructose-6-phosphate aminotransferase;glucosamine-fructose-6-phosphate aminotransferase (EC 2.6.1.16), encoded by glmS [WP_033500942.1].
- D-Glucosamine phosphate <=> alpha-D-glucosamine 1-phosphate in the system. phosphoglucosamine mutase (EC 5.4.2.10), encoded by glmM [WP_033501614.1].
- acetyl-CoA + alpha-D-glucosamine 1-phosphate => CoA + N-acetyl-alpha-D-glucosamine 1-phosphate + H+ in the system. glucosamine-1-phosphate N-acetyltransferase;glucosamine-1-phosphate acetyltransferase (EC 2.3.1.157), encoded by glmU [WP_003834917.1].
- N-acetyl-alpha-D-glucosamine 1-phosphate + H+ + UTP => diphosphate + UDP-N-acetyl-alpha-D-glucosamine in the system. UDP-N-acetylglucosamine pyrophosphorylase;N-acetylglucosamine-1-phosphate uridylyltransferase;N-acetylglucosamine-1-phosphate uridyltransferase;UDP-N-acetylglucosamine diphosphorylase (EC 2.7.7.23), encoded by glmU [WP_003834917.1].

Genes: glmS, glmM, glmU, pgi